De Novo Triacylglycerol Biosynthesis TG(15:0/20:4(5Z,8Z,11Z,14Z)/18:1(9Z)) (SMP0151629)

Organism: Bos taurus
Category: Metabolite Pathway / Metabolic
Propagated by homology from SMP0017363

Description
A triglyceride (TG, triacylglycerol, TAG, or triacylglyceride) is an ester derived from glycerol and three fatty acids. Triglycerides are the main constituents of body fat in humans and other animals, as well as vegetable fat. They are also present in the blood to enable the bidirectional transference of adipose fat and blood glucose from the liver, and are a major component of human skin oils. (Wikipedia) De novo biosynthesis of triglycerides is also known as the phosphatidic acid pathway, and it is mainly associated with the liver and adipose tissue. All membrane-localized enzymes are coloured dark green in the image. First, dihydroxyacetone phosphate (or glycerone phosphate) from glycolysis is used by the cytosolic enzyme glycerol-3-phosphate dehydrogenase [NAD(+)] to synthesize sn-glycerol 3-phosphate. Second, the mitochondrial outer membrane enzyme glycerol-3-phosphate acyltransferase esterifies an acyl-group to the sn-1 position of sn-glycerol 3-phosphate to form 1-acyl-sn-glycerol 3-phosphate (lysophosphatidic acid or LPA). The next three steps are localized to the endoplasmic reticulum membrane. The enzyme 1-acyl-sn-glycerol-3-phosphate acyltransferase converts LPA into phosphatidic acid (1,2-diacyl-sn-glycerol 3-phosphate) by esterifying an acyl-group to the sn-2 position of the glycerol backbone. Next, magnesium-dependent phosphatidate phosphatase catalyzes the conversion of phosphatidic acid into diacylglycerol. Last, the enzyme diacylglycerol O-acyltransferase synthesizes triacylglycerol from diacylglycerol and a fatty acyl-CoA.

Reactions among these elements
1. Dihydroxyacetone phosphate + NADH => Glycerol 3-phosphate + NAD; enzyme: Glycerol-3-phosphate dehydrogenase [NAD(+)], cytoplasmic (GPD1)
2. Pentadecanoyl-CoA + Glycerol 3-phosphate => Coenzyme A + LysoPA(15:0/0:0); enzyme: Glycerol-3-phosphate acyltransferase (GNPAT), glycerol-3-phosphate acyltransferase
3. LysoPA(15:0/0:0) + Arachidonyl-CoA => Coenzyme A + PA(15:0/20:4(5Z,8Z,11Z,14Z)); enzyme: 1-Acyl-sn-glycerol-3-phosphate acyltransferase (AGPAT1)
4. PA(15:0/20:4(5Z,8Z,11Z,14Z)) + Water => DG(15:0/20:4(5Z,8Z,11Z,14Z)/0:0) + Phosphate; enzyme: Phosphatidate phosphatase
5. DG(15:0/20:4(5Z,8Z,11Z,14Z)/0:0) + Oleoyl-CoA => TG(15:0/20:4(5Z,8Z,11Z,14Z)/18:1(9Z)) + Coenzyme A; enzyme: Diacylglycerol O-acyltransferase

Proteins
Glycerol-3-phosphate dehydrogenase [NAD(+)], cytoplasmic (GPD1, Q5EA88)

Metabolites
Arachidonyl-CoA; Coenzyme A; DG(15:0/20:4(5Z,8Z,11Z,14Z)/0:0); Dihydroxyacetone phosphate; Glycerol 3-phosphate; Hydrogen Ion; LysoPA(15:0/0:0); NAD; NADH; Oleoyl-CoA; PA(15:0/20:4(5Z,8Z,11Z,14Z)); Pentadecanoyl-CoA; Phosphate; TG(15:0/20:4(5Z,8Z,11Z,14Z)/18:1(9Z)); Water

References
PMID 16305752, PMID 16276094, PMID 11860120, PMID 19393038, PMID 11827942, PMID 12077321